# Cardiolipin Biosynthesis CL(16:1(9Z)/14:0/18:2(9Z,12Z)/14:0) (SMP0209408)

Organism: Homo sapiens
Category: Metabolite Pathway / Metabolic

## Summary
Cardiolipin (CL) is an important component of the inner mitochondrial membrane where it constitutes about 20% of the total lipid composition. It is essential for the optimal function of numerous enzymes that are involved in mitochondrial energy metabolism (Wikipedia). Cardiolipin biosynthesis occurs mainly in the mitochondria, but there also exists an alternative synthesis route for CDP-diacylglycerol that takes place in the endoplasmic reticulum. This second route may supplement this pathway. All membrane-localized enzymes are coloured dark green in the image. First, dihydroxyacetone phosphate (or glycerone phosphate) from glycolysis is used by the cytosolic enzyme glycerol-3-phosphate dehydrogenase [NAD(+)] to synthesize sn-glycerol 3-phosphate. Second, the mitochondrial outer membrane enzyme glycerol-3-phosphate acyltransferase esterifies an acyl-group to the sn-1 position of sn-glycerol 3-phosphate to form 1-acyl-sn-glycerol 3-phosphate (lysophosphatidic acid or LPA). Third, the enzyme 1-acyl-sn-glycerol-3-phosphate acyltransferase converts LPA into phosphatidic acid (PA or 1,2-diacyl-sn-glycerol 3-phosphate) by esterifying an acyl-group to the sn-2 position of the glycerol backbone. PA is then transferred to the inner mitochondrial membrane to continue cardiolipin synthesis. Fourth, magnesium-dependent phosphatidate cytidylyltransferase catalyzes the conversion of PA into CDP-diacylglycerol. Fifth, CDP-diacylglycerol--glycerol-3-phosphate 3-phosphatidyltransferase synthesizes phosphatidylglycerophosphate (PGP). Sixth, phosphatidylglycerophosphatase and protein-tyrosine phosphatase dephosphorylates PGP to form phosphatidylglycerol (PG). Last, cardiolipin synthase catalyzes the synthesis of cardiolipin by transferring a phosphatidyl group from a second CDP-diacylglycerol to PG. It requires a divalent metal cation cofactor.

## Proteins
Glycerol-3-phosphate dehydrogenase [NAD(+)], cytoplasmic (GPD1, P21695); 1-Acyl-sn-glycerol-3-phosphate acyltransferase epsilon (AGPAT5, Q9NUQ2); Phosphatidate cytidylyltransferase 2 (CDS2, O95674); CDP-diacylglycerol--glycerol-3-phosphate 3-phosphatidyltransferase, mitochondrial (PGS1, Q32NB8); Phosphatidylglycerophosphatase and protein-tyrosine phosphatase 1 (PTPMT1, Q8WUK0); Cardiolipin synthase (CRLS1, Q9UJA2); Glycerol-3-phosphate acyltransferase

## Genes in the diagram
GPAM

## Metabolites
CDP-DG(16:1(9Z)/14:0); Coenzyme A; Cytidine monophosphate; Cytidine triphosphate; Dihydroxyacetone phosphate; Glycerol 3-phosphate; Hydrogen Ion; LysoPA(16:1(9Z)/0:0); NAD; NADH; PA(16:1(9Z)/14:0); PG(16:0/16:0); PGP(16:1(9Z)/14:0); Phosphate; Pyrophosphate; Tetradecanoyl-CoA ; Water

## Reactions among these elements
1. Dihydroxyacetone phosphate + NADH => Glycerol 3-phosphate + NAD; enzyme: Glycerol-3-phosphate dehydrogenase [NAD(+)], cytoplasmic (GPD1)

## References
PMID 16678169, PMID 21173190, PMID 22409430, PMID 16460752, PMID 24549054, PMID 7772607, PMID 14702039, PMID 17974005